miBC2022_Anaerotardibacter_muris_CLA_AA_M13-draft (thh32/MiMiC2): 4-aminobutanoate degradation V
Organism: an organism or community that the file does not name
7 reactions and 8 genes.

1. L-Glutamate:NAD+ oxidoreductase (deaminating), EC 1.4.1.4
   H2O + NAD + L-Glutamate <=> H+ + NADH + NH3 + 2-Oxoglutarate  (cytosol)
   Genes: NODE_3_length_236490_cov_50.923722_81244_82563

2. Butyryl-CoA dehydrogenase (Etf complex), EC 1.3.1.109
   2 NADH + Crotonyl-CoA + 2 Oxidizedferredoxin => 2 NAD + Butyryl-CoA + 2 Reducedferredoxin  (cytosol)
   Genes: (NODE_2_length_297936_cov_54.711142_156640_155666 or NODE_5_length_169996_cov_67.907809_84308_83331) and (NODE_2_length_297936_cov_54.711142_158618_157497 or NODE_5_length_169996_cov_67.907809_86311_85166) and NODE_5_length_169996_cov_67.907809_85162_84362

3. Butanoyl-CoA:acetate CoA-transferase, EC 2.8.3.1, 2.8.3.8
   Acetate + Butyryl-CoA <=> Acetyl-CoA + Butyrate  (cytosol)
   Genes: NODE_1_length_475860_cov_74.251346_411130_412413 or NODE_2_length_297936_cov_54.711142_45403_46701

4. Acetoacetyl-CoA:acetate CoA-transferase, EC 2.8.3.1, 2.8.3.8
   Acetate + Acetoacetyl-CoA <=> Acetyl-CoA + Acetoacetate  (cytosol)
   Genes: NODE_1_length_475860_cov_74.251346_411130_412413 or NODE_2_length_297936_cov_54.711142_45403_46701

5. 3-hydroxy-5-oxohexanoyl-CoA:acetate CoA-transferase, EC 2.8.3.1, 2.8.3.8
   H+ + Acetyl-CoA + 3-Hydroxy-5-oxohexanoate <=> Acetate + 3-Hydroxy-5-oxohexanoyl-CoA  (cytosol)
   Genes: NODE_1_length_475860_cov_74.251346_411130_412413 or NODE_2_length_297936_cov_54.711142_45403_46701

6. Acyl-CoA:acetate CoA-transferase, EC 2.8.3.1, 2.8.3.8
   Acetate + Acyl-CoA => H+ + Acetyl-CoA + Alkanate  (cytosol)
   Genes: NODE_1_length_475860_cov_74.251346_411130_412413 or NODE_2_length_297936_cov_54.711142_45403_46701

7. Acetyl-CoA:hexanoate-CoA transferase, EC 2.8.3.1, 2.8.3.8
   Acetyl-CoA + Hexanoate <=> Acetate + Hexanoyl-CoA  (cytosol)
   Genes: NODE_1_length_475860_cov_74.251346_411130_412413 or NODE_2_length_297936_cov_54.711142_45403_46701

Genes: NODE_3_length_236490_cov_50.923722_81244_82563, NODE_1_length_475860_cov_74.251346_411130_412413, NODE_2_length_297936_cov_54.711142_45403_46701, NODE_2_length_297936_cov_54.711142_156640_155666, NODE_5_length_169996_cov_67.907809_84308_83331, NODE_2_length_297936_cov_54.711142_158618_157497, NODE_5_length_169996_cov_67.907809_86311_85166, NODE_5_length_169996_cov_67.907809_85162_84362